Fatty acid metabolism - Paenibacillus crassostreae
KEGG pathway pcx01212
Organism: Paenibacillus crassostreae (Prokaryotes > Bacteria > Bacilli > Paenibacillus)
Projected from a reference pathway through KEGG orthologs, so not all of it need apply to this organism.
Only part of this genome's gene assignments is listed here.
Class: Pathway map

## Fatty acid biosynthesis, elongation (module M00083, complete in this genome)
1. Acetyl-[acyl-carrier protein] + Malonyl-[acyl-carrier protein] => Acetoacetyl-[acp]. Acetyl-[acyl-carrier protein] + Malonyl-[acyl-carrier protein] <=> Acetoacetyl-[acp] + CO2 + Acyl-carrier protein (R04355, EC 2.3.1.179). Catalysed by 3-oxoacyl-[acyl-carrier-protein] synthase II: LPB68_00645, LPB68_00685, LPB68_19660.
2. Acetoacetyl-[acp] => (3R)-3-Hydroxybutanoyl-[acyl-carrier protein]. (3R)-3-Hydroxybutanoyl-[acyl-carrier protein] + NADP+ <=> Acetoacetyl-[acp] + NADPH + H+ (R04533, EC 1.1.1.100). Catalysed by 3-oxoacyl-[acyl-carrier protein] reductase: LPB68_00690, LPB68_01415, fabG (LPB68_07070), LPB68_19650, LPB68_20170.
3. (3R)-3-Hydroxybutanoyl-[acyl-carrier protein] => But-2-enoyl-[acyl-carrier protein]. (3R)-3-Hydroxybutanoyl-[acyl-carrier protein] <=> But-2-enoyl-[acyl-carrier protein] + H2O (R04428, EC 4.2.1.59). Catalysed by 3-hydroxyacyl-[acyl-carrier-protein] dehydratase: LPB68_00680, LPB68_14025.
4. But-2-enoyl-[acyl-carrier protein] => Butyryl-[acp]. Butyryl-[acp] + NAD+ <=> But-2-enoyl-[acyl-carrier protein] + NADH + H+ (R04429, EC 1.3.1.9). Catalysed by enoyl-[acyl-carrier protein] reductase / trans-2-enoyl-CoA reductase (NAD+): LPB68_20940.
5. Butyryl-[acp] + Malonyl-[acyl-carrier protein] => 3-Oxohexanoyl-[acp]. Butyryl-[acp] + Malonyl-[acyl-carrier protein] <=> 3-Oxohexanoyl-[acp] + CO2 + Acyl-carrier protein (R04952, EC 2.3.1.179). Catalysed by 3-oxoacyl-[acyl-carrier-protein] synthase II: LPB68_00645, LPB68_00685, LPB68_19660.
6. 3-Oxohexanoyl-[acp] => (3R)-3-Hydroxyhexanoyl-[acyl-carrier protein]. (3R)-3-Hydroxyhexanoyl-[acyl-carrier protein] + NADP+ <=> 3-Oxohexanoyl-[acp] + NADPH + H+ (R04953, EC 1.1.1.100). Catalysed by 3-oxoacyl-[acyl-carrier protein] reductase: LPB68_00690, LPB68_01415, fabG, LPB68_19650, LPB68_20170.
7. (3R)-3-Hydroxyhexanoyl-[acyl-carrier protein] => trans-Hex-2-enoyl-[acp]. (3R)-3-Hydroxyhexanoyl-[acyl-carrier protein] <=> trans-Hex-2-enoyl-[acp] + H2O (R04954, EC 4.2.1.59). Catalysed by 3-hydroxyacyl-[acyl-carrier-protein] dehydratase: LPB68_00680, LPB68_14025.
8. trans-Hex-2-enoyl-[acp] => Hexanoyl-[acp]. Hexanoyl-[acp] + NAD+ <=> trans-Hex-2-enoyl-[acp] + NADH + H+ (R04955, EC 1.3.1.9). Catalysed by enoyl-[acyl-carrier protein] reductase / trans-2-enoyl-CoA reductase (NAD+): LPB68_20940.
9. Hexanoyl-[acp] + Malonyl-[acyl-carrier protein] => 3-Oxooctanoyl-[acp]. Hexanoyl-[acp] + Malonyl-[acyl-carrier protein] <=> 3-Oxooctanoyl-[acp] + CO2 + Acyl-carrier protein (R04957, EC 2.3.1.179). Catalysed by 3-oxoacyl-[acyl-carrier-protein] synthase II: LPB68_00645, LPB68_00685, LPB68_19660.
10. 3-Oxooctanoyl-[acp] => (3R)-3-Hydroxyoctanoyl-[acyl-carrier protein]. (3R)-3-Hydroxyoctanoyl-[acyl-carrier protein] + NADP+ <=> 3-Oxooctanoyl-[acp] + NADPH + H+ (R04536, EC 1.1.1.100). Catalysed by 3-oxoacyl-[acyl-carrier protein] reductase: LPB68_00690, LPB68_01415, fabG, LPB68_19650, LPB68_20170.
11. (3R)-3-Hydroxyoctanoyl-[acyl-carrier protein] => trans-Oct-2-enoyl-[acp]. (3R)-3-Hydroxyoctanoyl-[acyl-carrier protein] <=> trans-Oct-2-enoyl-[acp] + H2O (R04537, EC 4.2.1.59). Catalysed by 3-hydroxyacyl-[acyl-carrier-protein] dehydratase: LPB68_00680, LPB68_14025.
12. trans-Oct-2-enoyl-[acp] => Octanoyl-[acp]. Octanoyl-[acp] + NAD+ <=> trans-Oct-2-enoyl-[acp] + NADH + H+ (R04958, EC 1.3.1.9). Catalysed by enoyl-[acyl-carrier protein] reductase / trans-2-enoyl-CoA reductase (NAD+): LPB68_20940.
13. Octanoyl-[acp] + Malonyl-[acyl-carrier protein] => 3-Oxodecanoyl-[acp]. Octanoyl-[acp] + Malonyl-[acyl-carrier protein] <=> 3-Oxodecanoyl-[acp] + CO2 + Acyl-carrier protein (R04960, EC 2.3.1.179). Catalysed by 3-oxoacyl-[acyl-carrier-protein] synthase II: LPB68_00645, LPB68_00685, LPB68_19660.
14. 3-Oxodecanoyl-[acp] => (3R)-3-Hydroxydecanoyl-[acyl-carrier protein]. (3R)-3-Hydroxydecanoyl-[acyl-carrier protein] + NADP+ <=> 3-Oxodecanoyl-[acp] + NADPH (R04534, EC 1.1.1.100). Catalysed by 3-oxoacyl-[acyl-carrier protein] reductase: LPB68_00690, LPB68_01415, fabG, LPB68_19650, LPB68_20170.
15. (3R)-3-Hydroxydecanoyl-[acyl-carrier protein] => trans-Dec-2-enoyl-[acp]. (3R)-3-Hydroxydecanoyl-[acyl-carrier protein] <=> trans-Dec-2-enoyl-[acp] + H2O (R04535, EC 4.2.1.59). Catalysed by 3-hydroxyacyl-[acyl-carrier-protein] dehydratase: LPB68_00680, LPB68_14025.
16. trans-Dec-2-enoyl-[acp] => Decanoyl-[acp]. Decanoyl-[acp] + NAD+ <=> trans-Dec-2-enoyl-[acp] + NADH + H+ (R04961, EC 1.3.1.9). Catalysed by enoyl-[acyl-carrier protein] reductase / trans-2-enoyl-CoA reductase (NAD+): LPB68_20940.
17. Decanoyl-[acp] + Malonyl-[acyl-carrier protein] => 3-Oxododecanoyl-[acp]. Decanoyl-[acp] + Malonyl-[acyl-carrier protein] <=> 3-Oxododecanoyl-[acp] + CO2 + Acyl-carrier protein (R04963, EC 2.3.1.179). Catalysed by 3-oxoacyl-[acyl-carrier-protein] synthase II: LPB68_00645, LPB68_00685, LPB68_19660.
18. 3-Oxododecanoyl-[acp] => (3R)-3-Hydroxydodecanoyl-[acyl-carrier protein]. (3R)-3-Hydroxydodecanoyl-[acyl-carrier protein] + NADP+ <=> 3-Oxododecanoyl-[acp] + NADPH + H+ (R04964, EC 1.1.1.100). Catalysed by 3-oxoacyl-[acyl-carrier protein] reductase: LPB68_00690, LPB68_01415, fabG, LPB68_19650, LPB68_20170.
19. (3R)-3-Hydroxydodecanoyl-[acyl-carrier protein] => trans-Dodec-2-enoyl-[acp]. (3R)-3-Hydroxydodecanoyl-[acyl-carrier protein] <=> trans-Dodec-2-enoyl-[acp] + H2O (R04965, EC 4.2.1.59). Catalysed by 3-hydroxyacyl-[acyl-carrier-protein] dehydratase: LPB68_00680, LPB68_14025.
20. trans-Dodec-2-enoyl-[acp] => Dodecanoyl-[acyl-carrier protein]. Dodecanoyl-[acyl-carrier protein] + NAD+ <=> trans-Dodec-2-enoyl-[acp] + NADH + H+ (R04724, EC 1.3.1.9). Catalysed by enoyl-[acyl-carrier protein] reductase / trans-2-enoyl-CoA reductase (NAD+): LPB68_20940.
21. Dodecanoyl-[acyl-carrier protein] + Malonyl-[acyl-carrier protein] => 3-Oxotetradecanoyl-[acp]. Dodecanoyl-[acyl-carrier protein] + Malonyl-[acyl-carrier protein] <=> 3-Oxotetradecanoyl-[acp] + CO2 + Acyl-carrier protein (R04726, EC 2.3.1.179). Catalysed by 3-oxoacyl-[acyl-carrier-protein] synthase II: LPB68_00645, LPB68_00685, LPB68_19660.
22. 3-Oxotetradecanoyl-[acp] => (3R)-3-Hydroxytetradecanoyl-[acyl-carrier protein]. (3R)-3-Hydroxytetradecanoyl-[acyl-carrier protein] + NADP+ <=> 3-Oxotetradecanoyl-[acp] + NADPH + H+ (R04566, EC 1.1.1.100). Catalysed by 3-oxoacyl-[acyl-carrier protein] reductase: LPB68_00690, LPB68_01415, fabG, LPB68_19650, LPB68_20170.
23. (3R)-3-Hydroxytetradecanoyl-[acyl-carrier protein] => trans-Tetradec-2-enoyl-[acp]. (3R)-3-Hydroxytetradecanoyl-[acyl-carrier protein] <=> trans-Tetradec-2-enoyl-[acp] + H2O (R04568, EC 4.2.1.59). Catalysed by 3-hydroxyacyl-[acyl-carrier-protein] dehydratase: LPB68_00680, LPB68_14025.
24. trans-Tetradec-2-enoyl-[acp] => Tetradecanoyl-[acp]. Tetradecanoyl-[acp] + NAD+ <=> trans-Tetradec-2-enoyl-[acp] + NADH + H+ (R04966, EC 1.3.1.9). Catalysed by enoyl-[acyl-carrier protein] reductase / trans-2-enoyl-CoA reductase (NAD+): LPB68_20940.
25. Tetradecanoyl-[acp] + Malonyl-[acyl-carrier protein] => 3-Oxohexadecanoyl-[acp]. Tetradecanoyl-[acp] + Malonyl-[acyl-carrier protein] <=> 3-Oxohexadecanoyl-[acp] + CO2 + Acyl-carrier protein (R04968, EC 2.3.1.179). Catalysed by 3-oxoacyl-[acyl-carrier-protein] synthase II: LPB68_00645, LPB68_00685, LPB68_19660.
26. 3-Oxohexadecanoyl-[acp] => (3R)-3-Hydroxypalmitoyl-[acyl-carrier protein]. (3R)-3-Hydroxypalmitoyl-[acyl-carrier protein] + NADP+ <=> 3-Oxohexadecanoyl-[acp] + NADPH + H+ (R04543, EC 1.1.1.100). Catalysed by 3-oxoacyl-[acyl-carrier protein] reductase: LPB68_00690, LPB68_01415, fabG, LPB68_19650, LPB68_20170.
27. (3R)-3-Hydroxypalmitoyl-[acyl-carrier protein] => trans-Hexadec-2-enoyl-[acp]. (3R)-3-Hydroxypalmitoyl-[acyl-carrier protein] <=> trans-Hexadec-2-enoyl-[acp] + H2O (R04544, EC 4.2.1.59). Catalysed by 3-hydroxyacyl-[acyl-carrier-protein] dehydratase: LPB68_00680, LPB68_14025.
28. trans-Hexadec-2-enoyl-[acp] => Hexadecanoyl-[acp]. Hexadecanoyl-[acp] + NAD+ <=> trans-Hexadec-2-enoyl-[acp] + NADH + H+ (R04969, EC 1.3.1.9). Catalysed by enoyl-[acyl-carrier protein] reductase / trans-2-enoyl-CoA reductase (NAD+): LPB68_20940.

## Fatty acid biosynthesis, initiation (module M00082, partly present)
1. Acetyl-CoA => Malonyl-CoA. ATP + Acetyl-CoA + HCO3- <=> ADP + Orthophosphate + Malonyl-CoA (R00742, EC 6.4.1.2). Catalysed by acetyl-CoA carboxylase, biotin carboxylase subunit: LPB68_04045; acetyl-CoA carboxylase carboxyl transferase subunit alpha: LPB68_17865; acetyl-CoA carboxylase carboxyl transferase subunit beta: LPB68_17860.
2. Malonyl-CoA => Malonyl-[acyl-carrier protein]. Malonyl-CoA + Acyl-carrier protein <=> CoA + Malonyl-[acyl-carrier protein] (R01626, EC 2.3.1.39). Catalysed by [acyl-carrier-protein] S-malonyltransferase: LPB68_19645.
3. From the substrate of step 1: Acetyl-CoA => Acetyl-[acyl-carrier protein]. Reaction R01624.
4. Acetyl-[acyl-carrier protein] + Malonyl-[acyl-carrier protein] => Acetoacetyl-[acp]. Reaction R04355 (LPB68_00645, LPB68_00685, LPB68_19660), as in step 1 of module M00083.
  Alternative to steps 3-4: Acetyl-CoA + Malonyl-[acyl-carrier protein] => Acetoacetyl-[acp]. Acetyl-CoA + Malonyl-[acyl-carrier protein] <=> Acetoacetyl-[acp] + CoA + CO2 (R10707, EC 2.3.1.180). Catalysed by 3-oxoacyl-[acyl-carrier-protein] synthase III: LPB68_02730, LPB68_19640.

## Further reactions
  (S)-3-Hydroxyhexadecanoyl-CoA <=> 3-Oxopalmitoyl-CoA. (S)-3-Hydroxyhexadecanoyl-CoA + NAD+ <=> 3-Oxopalmitoyl-CoA + NADH + H+ (R04737, EC 1.1.1.35). Catalysed by 3-hydroxyacyl-CoA dehydrogenase: LPB68_06015.
  3-Oxopalmitoyl-CoA <=> Tetradecanoyl-CoA + Acetyl-CoA. Tetradecanoyl-CoA + Acetyl-CoA <=> CoA + 3-Oxopalmitoyl-CoA (R03991, EC 2.3.1.16). Catalysed by acetyl-CoA acyltransferase: LPB68_06010.
  (S)-3-Hydroxytetradecanoyl-CoA <=> 3-Oxotetradecanoyl-CoA. (S)-3-Hydroxytetradecanoyl-CoA + NAD+ <=> 3-Oxotetradecanoyl-CoA + NADH (R04739, EC 1.1.1.35). Catalysed by 3-hydroxyacyl-CoA dehydrogenase: LPB68_06015.
  3-Oxotetradecanoyl-CoA <=> Lauroyl-CoA + Acetyl-CoA. Lauroyl-CoA + Acetyl-CoA <=> CoA + 3-Oxotetradecanoyl-CoA (R03858, EC 2.3.1.16). Catalysed by acetyl-CoA acyltransferase: LPB68_06010.
  (S)-3-Hydroxydodecanoyl-CoA <=> 3-Oxododecanoyl-CoA. (S)-3-Hydroxydodecanoyl-CoA + NAD+ <=> 3-Oxododecanoyl-CoA + NADH + H+ (R04741, EC 1.1.1.35). Catalysed by 3-hydroxyacyl-CoA dehydrogenase: LPB68_06015.
  3-Oxododecanoyl-CoA <=> Decanoyl-CoA + Acetyl-CoA. Decanoyl-CoA + Acetyl-CoA <=> CoA + 3-Oxododecanoyl-CoA (R04742, EC 2.3.1.16). Catalysed by acetyl-CoA acyltransferase: LPB68_06010.
  (S)-Hydroxydecanoyl-CoA <=> 3-Oxodecanoyl-CoA. (S)-Hydroxydecanoyl-CoA + NAD+ <=> 3-Oxodecanoyl-CoA + NADH + H+ (R04743, EC 1.1.1.35). Catalysed by 3-hydroxyacyl-CoA dehydrogenase: LPB68_06015.
  3-Oxodecanoyl-CoA <=> Octanoyl-CoA + Acetyl-CoA. Octanoyl-CoA + Acetyl-CoA <=> CoA + 3-Oxodecanoyl-CoA (R03778, EC 2.3.1.16). Catalysed by acetyl-CoA acyltransferase: LPB68_06010.
  (S)-3-Hydroxyoctanoyl-CoA <=> 3-Oxooctanoyl-CoA. (S)-3-Hydroxyoctanoyl-CoA + NAD+ <=> 3-Oxooctanoyl-CoA + NADH + H+ (R04745, EC 1.1.1.35). Catalysed by 3-hydroxyacyl-CoA dehydrogenase: LPB68_06015.
  3-Oxooctanoyl-CoA <=> Hexanoyl-CoA + Acetyl-CoA. Hexanoyl-CoA + Acetyl-CoA <=> CoA + 3-Oxooctanoyl-CoA (R04747, EC 2.3.1.16). Catalysed by acetyl-CoA acyltransferase: LPB68_06010.
  (S)-Hydroxyhexanoyl-CoA <=> 3-Oxohexanoyl-CoA. (S)-Hydroxyhexanoyl-CoA + NAD+ <=> 3-Oxohexanoyl-CoA + NADH + H+ (R04748, EC 1.1.1.35). Catalysed by 3-hydroxyacyl-CoA dehydrogenase: LPB68_06015.
  3-Oxohexanoyl-CoA <=> Butanoyl-CoA + Acetyl-CoA. Acetyl-CoA + Butanoyl-CoA <=> CoA + 3-Oxohexanoyl-CoA (R01177, EC 2.3.1.16). Catalysed by acetyl-CoA acyltransferase: LPB68_06010.
  (S)-3-Hydroxybutanoyl-CoA <=> Acetoacetyl-CoA. (S)-3-Hydroxybutanoyl-CoA + NAD+ <=> Acetoacetyl-CoA + NADH + H+ (R01975, EC 1.1.1.35). Catalysed by 3-hydroxyacyl-CoA dehydrogenase: LPB68_06015.
  Acetoacetyl-CoA <=> Acetyl-CoA. 2 Acetyl-CoA <=> CoA + Acetoacetyl-CoA (R00238, EC 2.3.1.16). Catalysed by acetyl-CoA acyltransferase: LPB68_06010.
  Hexadecanoic acid => Palmitoyl-CoA. ATP + Hexadecanoic acid + CoA <=> AMP + Palmitoyl-CoA + Diphosphate (R01280, EC 6.2.1.3). Catalysed by long-chain-fatty-acid---CoA ligase: LPB68_06000.
  Hexadecanoyl-[acp] => 3-Oxostearoyl-[acp]. Hexadecanoyl-[acp] + Malonyl-[acyl-carrier protein] <=> 3-Oxostearoyl-[acp] + Acyl-carrier protein + CO2 (R07762, EC 2.3.1.179). Catalysed by 3-oxoacyl-[acyl-carrier-protein] synthase II: LPB68_00645, LPB68_00685, LPB68_19660.
  3-Oxostearoyl-[acp] => (3R)-3-Hydroxyoctadecanoyl-[acyl-carrier protein]. 3-Oxostearoyl-[acp] + NADPH + H+ <=> (3R)-3-Hydroxyoctadecanoyl-[acyl-carrier protein] + NADP+ (R07763, EC 1.1.1.100). Catalysed by 3-oxoacyl-[acyl-carrier protein] reductase: LPB68_00690, LPB68_01415, fabG, LPB68_19650, LPB68_20170.
  (3R)-3-Hydroxyoctadecanoyl-[acyl-carrier protein] => (2E)-Octadecenoyl-[acp]. (3R)-3-Hydroxyoctadecanoyl-[acyl-carrier protein] <=> (2E)-Octadecenoyl-[acp] + H2O (R07764, EC 2.3.1.-, 4.2.1.-). Catalysed by 3-hydroxyacyl-[acyl-carrier-protein] dehydratase: LPB68_00680, LPB68_14025.

## Modules complete in this genome
  beta-Oxidation, acyl-CoA synthesis (M00086)
  Fatty acid biosynthesis, elongation (M00083)
